D-Alanine metabolism in Staphylococcus aureus subsp. aureus N315
Subsystem of Staphylococcus aureus subsp. aureus N315_GCF_000009645.1.seed (wupeng1998/PEAR), a genome-scale metabolic model of Staphylococcus aureus subsp. aureus N315. It holds 3 reactions and 3 genes.
The model file names no subsystems; reactions are grouped by the subsystem or pathway that their identifiers have in BiGG, VMH, KEGG or MetaCyc, so a group may be only a fragment of its pathway.

- L-Alanine <-> D-Alanine in the cytosol. alanine racemase (EC 5.1.1.1), encoded by WP_001281154.1.
- 2-Oxoglutarate + D-Alanine <-> Pyruvate + D-Glutamate in the cytosol. D-Alanine:2-oxoglutarate aminotransferase (EC 2.6.1.21), encoded by WP_000411084.1.
- ATP + 2 D-Alanine -> ADP + Phosphate + H+ + Ala-Ala in the cytosol. D-AlanineD-Alanine ligase (ADP-forming) (EC 6.3.2.4), encoded by WP_000159631.1.